One subsystem of BiGGr 562_58147, a genome-scale metabolic model of Escherichia coli (genome 562.58147): 275 reactions and 8 genes (part 1 of 2).
The model file names no subsystems; reactions are grouped by the subsystem or pathway that their identifiers have in BiGG, VMH, KEGG or MetaCyc, so a group may be only a fragment of its pathway.

reaction | equation | compartment | EC | gene rule | PMID
meso-2,6-Diaminoheptanedioate transport via diffusion (extracellular to periplasm) | meso-2,6-diaminopimelic acid dizwitterion [extracellular space] ⇌ meso-2,6-diaminopimelic acid dizwitterion [periplasm] | several | - | GMEPEEMA_03662 or GMEPEEMA_02925 or GMEPEEMA_02465 or GMEPEEMA_01652 | -
3-hydroxycinnamic acid transport via diffusion (extracellular to periplasm) | trans-3-coumarate [extracellular space] ⇌ trans-3-coumarate [periplasm] | several | - | GMEPEEMA_03662 or GMEPEEMA_02925 or GMEPEEMA_02465 or GMEPEEMA_01652 | -
3-(3-hydroxyphenyl)propionate transport via diffusion (extracellular to periplasm) | 3-(3-hydroxyphenyl)propanoate [extracellular space] ⇌ 3-(3-hydroxyphenyl)propanoate [periplasm] | several | - | GMEPEEMA_02925 or GMEPEEMA_02465 or GMEPEEMA_01652 or GMEPEEMA_03662 | -
Acetate transport via diffusion (extracellular to periplasm) | acetate [extracellular space] ⇌ acetate [periplasm] | several | - | GMEPEEMA_03662 or GMEPEEMA_02925 or GMEPEEMA_02465 or GMEPEEMA_01652 | -
acetaldehyde transport via diffusion (extracellular to periplasm) | acetaldehyde [extracellular space] ⇌ acetaldehyde [periplasm] | several | - | GMEPEEMA_03662 or GMEPEEMA_02925 or GMEPEEMA_02465 or GMEPEEMA_01652 | -
N-acetyl-D-mannosamine transport via diffusion (extracellular to periplasm) | N-acetyl-D-mannosamine [extracellular space] ⇌ N-acetyl-D-mannosamine [periplasm] | several | - | GMEPEEMA_01652 or GMEPEEMA_03662 or GMEPEEMA_02925 or GMEPEEMA_02465 | -
N-acetylmuramate transport via diffusion (extracellular to periplasm) | N-Acetylmuramate [extracellular space] → N-Acetylmuramate [periplasm] | several | - | GMEPEEMA_03662 or GMEPEEMA_02925 or GMEPEEMA_02465 or GMEPEEMA_01652 | -
L-glutamate transport via diffusion (extracellular to periplasm) | L-glutamate(1-) [extracellular space] ⇌ L-glutamate(1-) [periplasm] | several | - | GMEPEEMA_03662 or GMEPEEMA_02925 or GMEPEEMA_02465 or GMEPEEMA_01652 | -
Glycine transport via diffusion (extracellular to periplasm) | glycine [extracellular space] ⇌ glycine [periplasm] | several | - | GMEPEEMA_03662 or GMEPEEMA_02925 or GMEPEEMA_02465 or GMEPEEMA_01652 | -
Glyceraldehyde transport via diffusion (extracellular to periplasm) | D-glyceraldehyde [extracellular space] ⇌ D-glyceraldehyde [periplasm] | several | - | GMEPEEMA_03662 or GMEPEEMA_02925 or GMEPEEMA_02465 or GMEPEEMA_01652 | -
Glycine betaine transport via diffusion (extracellular to periplasm) | glycine betaine [extracellular space] ⇌ glycine betaine [periplasm] | several | - | GMEPEEMA_03662 or GMEPEEMA_02925 or GMEPEEMA_02465 or GMEPEEMA_01652 | -
glycerol transport via diffusion (extracellular to periplasm) | glycerol [extracellular space] ⇌ glycerol [periplasm] | several | - | GMEPEEMA_03662 or GMEPEEMA_02925 or GMEPEEMA_02465 or GMEPEEMA_01652 | -
Glycerol-3-phosphate transport via diffusion (extracellular to periplasm) | sn-glycerol 3-phosphate(2-) [extracellular space] ⇌ sn-glycerol 3-phosphate(2-) [periplasm] | several | - | GMEPEEMA_03662 or GMEPEEMA_02925 or GMEPEEMA_02465 or GMEPEEMA_01652 | -
glycolate transport via diffusion (extracellular to periplasm) | glycolate [extracellular space] ⇌ glycolate [periplasm] | several | - | GMEPEEMA_03662 or GMEPEEMA_02925 or GMEPEEMA_02465 or GMEPEEMA_01652 | -
GTP transport via diffusion (extracellular to periplasm) | GTP(4-) [extracellular space] ⇌ GTP(4-) [periplasm] | several | - | GMEPEEMA_02465 or GMEPEEMA_01652 or GMEPEEMA_03662 or GMEPEEMA_02925 | -
proton transport via diffusion (extracellular to periplasm) | hydron [extracellular space] ⇌ hydron [periplasm] | several | - | GMEPEEMA_03662 or GMEPEEMA_02925 or GMEPEEMA_02465 or GMEPEEMA_01652 | -
hydrogen transport via diffusion (extracellular to periplasm) | dihydrogen [extracellular space] ⇌ dihydrogen [periplasm] | several | - | GMEPEEMA_03662 or GMEPEEMA_02925 or GMEPEEMA_02465 or GMEPEEMA_01652 | -
H2O transport via diffusion (extracellular to periplasm) | H2O [extracellular space] ⇌ H2O [periplasm] | several | - | GMEPEEMA_04499 or GMEPEEMA_02493 or GMEPEEMA_02897 or GMEPEEMA_01652 or GMEPEEMA_03662 or GMEPEEMA_02465 or GMEPEEMA_02925 | -
1,5-Diaminopentane transport via diffusion (extracellular to periplasm) | cadaverine(2+) [extracellular space] ⇌ cadaverine(2+) [periplasm] | several | - | GMEPEEMA_03662 or GMEPEEMA_02925 or GMEPEEMA_02465 or GMEPEEMA_01652 | -
(S)-Propane-1,2-diol transport via diffusion (extracellular to periplasm) | (S)-propane-1,2-diol [extracellular space] ⇌ (S)-propane-1,2-diol [periplasm] | several | - | GMEPEEMA_03662 or GMEPEEMA_02925 or GMEPEEMA_02465 or GMEPEEMA_01652 | -
2-dehydro-3-deoxy-D-gluconate transport via diffusion (extracellular to periplasm) | 2-dehydro-3-deoxy-D-gluconate [extracellular space] ⇌ 2-dehydro-3-deoxy-D-gluconate [periplasm] | several | - | GMEPEEMA_03662 or GMEPEEMA_02925 or GMEPEEMA_02465 or GMEPEEMA_01652 | -
D-galacturonate transport via diffusion (extracellular to periplasm) | aldehydo-D-galacturonate [extracellular space] ⇌ aldehydo-D-galacturonate [periplasm] | several | - | GMEPEEMA_03662 or GMEPEEMA_02925 or GMEPEEMA_02465 or GMEPEEMA_01652 | -
D-galactose transport via diffusion (extracellular to periplasm) | alpha-D-galactose [extracellular space] ⇌ alpha-D-galactose [periplasm] | several | - | GMEPEEMA_03662 or GMEPEEMA_02925 or GMEPEEMA_02465 or GMEPEEMA_01652 | -
D-galactarte transport via diffusion (extracellular to periplasm) | galactarate(2-) [extracellular space] ⇌ galactarate(2-) [periplasm] | several | - | GMEPEEMA_03662 or GMEPEEMA_02925 or GMEPEEMA_02465 or GMEPEEMA_01652 | -
D-galactonate transport via diffusion (extracellular to periplasm) | D-galactonate [extracellular space] ⇌ D-galactonate [periplasm] | several | - | GMEPEEMA_03662 or GMEPEEMA_02925 or GMEPEEMA_02465 or GMEPEEMA_01652 | -
Galactitol transport via diffusion (extracellular to periplasm) | galactitol [extracellular space] ⇌ galactitol [periplasm] | several | - | GMEPEEMA_03662 or GMEPEEMA_02925 or GMEPEEMA_02465 or GMEPEEMA_01652 | -
D-glucosamine transport via diffusion (extracellular to periplasm) | 2-ammonio-2-deoxy-D-glucopyranose [extracellular space] ⇌ 2-ammonio-2-deoxy-D-glucopyranose [periplasm] | several | - | GMEPEEMA_03662 or GMEPEEMA_02925 or GMEPEEMA_02465 or GMEPEEMA_01652 | -
gamma-butyrobetaine transport via diffusion (extracellular to periplasm) | 4-(trimethylammonio)butanoate [extracellular space] ⇌ 4-(trimethylammonio)butanoate [periplasm] | several | - | GMEPEEMA_03662 or GMEPEEMA_02925 or GMEPEEMA_02465 or GMEPEEMA_01652 | -
Indole transport via diffusion (extracellular to periplasm) | 3H-indole [extracellular space] ⇌ 3H-indole [periplasm] | several | - | GMEPEEMA_03662 or GMEPEEMA_02925 or GMEPEEMA_02465 or GMEPEEMA_01652 | -
L-lactate transport via diffusion (extracellular to periplasm) | (S)-lactate [extracellular space] ⇌ (S)-lactate [periplasm] | several | - | GMEPEEMA_02925 or GMEPEEMA_02465 or GMEPEEMA_01652 or GMEPEEMA_03662 | -
L-histidine transport via diffusion (extracellular to periplasm) | L-histidine zwitterion [extracellular space] ⇌ L-histidine zwitterion [periplasm] | several | - | GMEPEEMA_03662 or GMEPEEMA_02925 or GMEPEEMA_02465 or GMEPEEMA_01652 | -
Hexanoate transport via diffusion (extracellular to periplasm) | hexanoate [extracellular space] ⇌ hexanoate [periplasm] | several | - | GMEPEEMA_03662 or GMEPEEMA_02925 or GMEPEEMA_02465 or GMEPEEMA_01652 | -
Hypoxanthine transport via diffusion (extracellular to periplasm) | hypoxanthine [extracellular space] ⇌ hypoxanthine [periplasm] | several | - | GMEPEEMA_01652 or GMEPEEMA_03662 or GMEPEEMA_02925 or GMEPEEMA_02465 | -
L-idonate transport via diffusion (extracellular to periplasm) | L-idonate [extracellular space] ⇌ L-idonate [periplasm] | several | - | GMEPEEMA_03662 or GMEPEEMA_02925 or GMEPEEMA_02465 or GMEPEEMA_01652 | -
L-isoleucine transport via diffusion (extracellular to periplasm) | L-isoleucine zwitterion [extracellular space] ⇌ L-isoleucine zwitterion [periplasm] | several | - | GMEPEEMA_03662 or GMEPEEMA_02925 or GMEPEEMA_02465 or GMEPEEMA_01652 | -
inositol transport via diffusion (extracellular to periplasm) | myo-inositol [extracellular space] ⇌ myo-inositol [periplasm] | several | - | GMEPEEMA_03662 or GMEPEEMA_02925 or GMEPEEMA_02465 or GMEPEEMA_01652 | -
potassium transport via diffusion (extracellular to periplasm) | potassium(1+) [extracellular space] ⇌ potassium(1+) [periplasm] | several | - | GMEPEEMA_03662 or GMEPEEMA_02925 or GMEPEEMA_02465 or GMEPEEMA_01652 | -
D-glucarate transport via diffusion (extracellular to periplasm) | D-glucarate(2-) [extracellular space] ⇌ D-glucarate(2-) [periplasm] | several | - | GMEPEEMA_03662 or GMEPEEMA_02925 or GMEPEEMA_02465 or GMEPEEMA_01652 | -
D-gluconate transport via diffusion (extracellular to periplasm) | D-gluconate [extracellular space] ⇌ D-gluconate [periplasm] | several | - | GMEPEEMA_03662 or GMEPEEMA_02925 or GMEPEEMA_02465 or GMEPEEMA_01652 | -
D-glucuronat transport via diffusion (extracellular to periplasm) | D-glucopyranuronate [extracellular space] ⇌ D-glucopyranuronate [periplasm] | several | - | GMEPEEMA_03662 or GMEPEEMA_02925 or GMEPEEMA_02465 or GMEPEEMA_01652 | -
L-glutamine transport via diffusion (extracellular to periplasm) | L-glutamine [extracellular space] ⇌ L-glutamine [periplasm] | several | - | GMEPEEMA_02925 or GMEPEEMA_02465 or GMEPEEMA_01652 or GMEPEEMA_03662 | -
oxygen transport via diffusion (extracellular to periplasm) | dioxygen [extracellular space] ⇌ dioxygen [periplasm] | several | - | GMEPEEMA_03662 or GMEPEEMA_02925 or GMEPEEMA_02465 or GMEPEEMA_01652 | -
Octanoate transport via diffusion (extracellular to periplasm) | octanoate [extracellular space] ⇌ octanoate [periplasm] | several | - | GMEPEEMA_03662 or GMEPEEMA_02925 or GMEPEEMA_02465 or GMEPEEMA_01652 | -
D-lactate transport via diffusion (extracellular to periplasm) | (R)-lactate [extracellular space] ⇌ (R)-lactate [periplasm] | several | - | GMEPEEMA_03662 or GMEPEEMA_02925 or GMEPEEMA_02465 or GMEPEEMA_01652 | -
ornithine transport via diffusion (extracellular to periplasm) | L-ornithinium(1+) [extracellular space] ⇌ L-ornithinium(1+) [periplasm] | several | - | GMEPEEMA_03662 or GMEPEEMA_02925 or GMEPEEMA_02465 or GMEPEEMA_01652 | -
fructoselysine transporter via diffusion (extracellular) | fructosyllysine(1+) [extracellular space] ⇌ fructosyllysine(1+) [periplasm] | several | - | GMEPEEMA_03662 or GMEPEEMA_02925 or GMEPEEMA_02465 or GMEPEEMA_01652 | -
L-aspartate transport via diffusion (extracellular to periplasm) | L-aspartate(1-) [extracellular space] ⇌ L-aspartate(1-) [periplasm] | several | - | GMEPEEMA_03662 or GMEPEEMA_02925 or GMEPEEMA_02465 or GMEPEEMA_01652 | -
L-phenylalanine transport via diffusion (extracellular to periplasm) | L-phenylalanine zwitterion [extracellular space] ⇌ L-phenylalanine zwitterion [periplasm] | several | - | GMEPEEMA_03662 or GMEPEEMA_02925 or GMEPEEMA_02465 or GMEPEEMA_01652 | -
phosphate transport via diffusion (extracellular to periplasm) | phosphate [extracellular space] ⇌ phosphate [periplasm] | several | - | GMEPEEMA_03662 or GMEPEEMA_02925 or GMEPEEMA_02465 or GMEPEEMA_01652 | -
L-rhamnose transport via diffusion (extracellular to periplasm) | L-rhamnopyranose [extracellular space] ⇌ L-rhamnopyranose [periplasm] | several | - | GMEPEEMA_03662 or GMEPEEMA_01652 or GMEPEEMA_02925 or GMEPEEMA_02465 | -
Lactose transport via diffusion (extracellular to periplasm) | lactose [extracellular space] ⇌ lactose [periplasm] | several | - | GMEPEEMA_03662 or GMEPEEMA_02925 or GMEPEEMA_02465 or GMEPEEMA_01652 | -
L-leucine transport via diffusion (extracellular to periplasm) | L-leucine zwitterion [extracellular space] ⇌ L-leucine zwitterion [periplasm] | several | - | GMEPEEMA_03662 or GMEPEEMA_02925 or GMEPEEMA_02465 or GMEPEEMA_01652 | -
L-lysine transport via diffusion (extracellular to periplasm) | L-lysinium(1+) [extracellular space] ⇌ L-lysinium(1+) [periplasm] | several | - | GMEPEEMA_03662 or GMEPEEMA_02925 or GMEPEEMA_02465 or GMEPEEMA_01652 | -
L-Lyxose transport via diffusion (extracellular to periplasm) | L-lyxopyranose [extracellular space] ⇌ L-lyxopyranose [periplasm] | several | - | GMEPEEMA_03662 or GMEPEEMA_02925 or GMEPEEMA_02465 or GMEPEEMA_01652 | -
D-mannose transport via diffusion (extracellular to periplasm) | D-mannopyranose [extracellular space] ⇌ D-mannopyranose [periplasm] | several | - | GMEPEEMA_03662 or GMEPEEMA_02925 or GMEPEEMA_02465 or GMEPEEMA_01652 | -
Mannose 6-phosphate transport via diffusion (extracellular to periplasm) | alpha-D-mannose 6-phosphate(2-) [extracellular space] ⇌ alpha-D-mannose 6-phosphate(2-) [periplasm] | several | - | GMEPEEMA_01652 or GMEPEEMA_03662 or GMEPEEMA_02925 or GMEPEEMA_02465 | -
melibiose transport via diffusion (extracellular to periplasm) | melibiose [extracellular space] ⇌ melibiose [periplasm] | several | - | GMEPEEMA_03662 or GMEPEEMA_02925 or GMEPEEMA_02465 or GMEPEEMA_01652 | -
Dimethyl sulfoxide transport via diffusion (extracellular to periplasm) | dimethyl sulfoxide [extracellular space] ⇌ dimethyl sulfoxide [periplasm] | several | - | GMEPEEMA_03662 or GMEPEEMA_02925 or GMEPEEMA_02465 or GMEPEEMA_01652 | -
D-fructose transport via diffusion (extracellular to periplasm) | beta-D-fructofuranose [extracellular space] ⇌ beta-D-fructofuranose [periplasm] | several | - | GMEPEEMA_03662 or GMEPEEMA_02925 or GMEPEEMA_02465 or GMEPEEMA_01652 | -
L-fucose transport via diffusion (extracellular to periplasm) | alpha-L-fucose [extracellular space] ⇌ alpha-L-fucose [periplasm] | several | - | GMEPEEMA_03662 or GMEPEEMA_02925 or GMEPEEMA_02465 or GMEPEEMA_01652 | -
Fumarate transport via diffusion (extracellular to periplasm) | fumarate(2-) [extracellular space] ⇌ fumarate(2-) [periplasm] | several | - | GMEPEEMA_03662 or GMEPEEMA_02925 or GMEPEEMA_02465 or GMEPEEMA_01652 | -
iron (II) transport via diffusion (extracellular to periplasm) | iron(2+) [extracellular space] ⇌ iron(2+) [periplasm] | several | - | GMEPEEMA_02465 or GMEPEEMA_01652 or GMEPEEMA_03662 or GMEPEEMA_02925 | -
NMN transport via diffusion (extracellular to periplasm) | NMN(-) [extracellular space] ⇌ NMN(-) [periplasm] | several | - | GMEPEEMA_03662 or GMEPEEMA_02925 or GMEPEEMA_02465 or GMEPEEMA_01652 | -
nitrite transport via diffusion (extracellular to periplasm) | nitrite [extracellular space] ⇌ nitrite [periplasm] | several | - | GMEPEEMA_03662 or GMEPEEMA_02925 or GMEPEEMA_02465 or GMEPEEMA_01652 | -
23cAMP transport via diffusion (extracellular to periplasm) | 2',3'-cyclic AMP(1-) [extracellular space] ⇌ 2',3'-cyclic AMP(1-) [periplasm] | several | - | GMEPEEMA_03662 or GMEPEEMA_02925 or GMEPEEMA_02465 or GMEPEEMA_01652 | -
23cCMP transport via diffusion (extracellular to periplasm) | 2',3'-cyclic CMP(1-) [extracellular space] ⇌ 2',3'-cyclic CMP(1-) [periplasm] | several | - | GMEPEEMA_03662 or GMEPEEMA_02925 or GMEPEEMA_02465 or GMEPEEMA_01652 | -
23cUMP transport via diffusion (extracellular to periplasm) | 2',3'-cyclic UMP(1-) [extracellular space] ⇌ 2',3'-cyclic UMP(1-) [periplasm] | several | - | GMEPEEMA_03662 or GMEPEEMA_02925 or GMEPEEMA_02465 or GMEPEEMA_01652 | -
23cGMP transport via diffusion (extracellular to periplasm) | 2',3'-cyclic GMP(1-) [extracellular space] ⇌ 2',3'-cyclic GMP(1-) [periplasm] | several | - | GMEPEEMA_03662 or GMEPEEMA_02925 or GMEPEEMA_02465 or GMEPEEMA_01652 | -
3AMP transport via diffusion (extracellular to periplasm) | 3'-AMP(2-) [extracellular space] ⇌ 3'-AMP(2-) [periplasm] | several | - | GMEPEEMA_03662 or GMEPEEMA_02925 or GMEPEEMA_02465 or GMEPEEMA_01652 | -
3CMP transport via diffusion (extracellular to periplasm) | 3'-CMP(2-) [extracellular space] ⇌ 3'-CMP(2-) [periplasm] | several | - | GMEPEEMA_03662 or GMEPEEMA_02925 or GMEPEEMA_02465 or GMEPEEMA_01652 | -
GDP transport via diffusion (extracellular to periplasm) | GDP(3-) [extracellular space] ⇌ GDP(3-) [periplasm] | several | - | GMEPEEMA_02925 or GMEPEEMA_02465 or GMEPEEMA_01652 or GMEPEEMA_03662 | -
Trimethylamine transport via diffusion (extracellular to periplasm) | trimethylammonium [extracellular space] ⇌ trimethylammonium [periplasm] | several | - | GMEPEEMA_03662 or GMEPEEMA_02925 or GMEPEEMA_02465 or GMEPEEMA_01652 | -
Trimethylamine N-oxide transport via diffusion (extracellular to periplasm) | trimethylamine N-oxide [extracellular space] ⇌ trimethylamine N-oxide [periplasm] | several | - | GMEPEEMA_03662 or GMEPEEMA_02925 or GMEPEEMA_02465 or GMEPEEMA_01652 | -
trehalose transport via diffusion (extracellular to periplasm) | alpha,alpha-trehalose [extracellular space] ⇌ alpha,alpha-trehalose [periplasm] | several | - | GMEPEEMA_03662 or GMEPEEMA_02925 or GMEPEEMA_02465 or GMEPEEMA_01652 | -
L-tryptophan transport via diffusion (extracellular to periplasm) | L-tryptophan zwitterion [extracellular space] ⇌ L-tryptophan zwitterion [periplasm] | several | - | GMEPEEMA_03662 or GMEPEEMA_02925 or GMEPEEMA_02465 or GMEPEEMA_01652 | -
Pantothenate transport via diffusion (extracellular to periplasm) | (R)-pantothenate [extracellular space] ⇌ (R)-pantothenate [periplasm] | several | - | GMEPEEMA_03662 or GMEPEEMA_02925 or GMEPEEMA_02465 or GMEPEEMA_01652 | -
Thiosulfate transport via diffusion (extracellular to periplasm) | Thiosulfate [extracellular space] ⇌ Thiosulfate [periplasm] | several | - | GMEPEEMA_03662 or GMEPEEMA_02925 or GMEPEEMA_02465 or GMEPEEMA_01652 | -
L-tyrosine transport via diffusion (extracellular to periplasm) | L-tyrosine [extracellular space] ⇌ L-tyrosine [periplasm] | several | - | GMEPEEMA_03662 or GMEPEEMA_02925 or GMEPEEMA_02465 or GMEPEEMA_01652 | -
uracil transport via diffusion (extracellular to periplasm) | uracil [extracellular space] ⇌ uracil [periplasm] | several | - | GMEPEEMA_03662 or GMEPEEMA_02925 or GMEPEEMA_02465 or GMEPEEMA_01652 | -
Urea transport via diffusion (extracellular to periplasm) | carbamimidic acid [extracellular space] ⇌ carbamimidic acid [periplasm] | several | - | GMEPEEMA_03662 or GMEPEEMA_02925 or GMEPEEMA_02465 or GMEPEEMA_01652 | -
ethanesulfonate transport via diffusion (extracellular to periplasm) | ethanesulfonate [extracellular space] ⇌ ethanesulfonate [periplasm] | several | - | GMEPEEMA_03662 or GMEPEEMA_02925 or GMEPEEMA_02465 or GMEPEEMA_01652 | -
butanesulfonate transport via diffusion (extracellular to periplasm) | butane-1-sulfonate [extracellular space] ⇌ butane-1-sulfonate [periplasm] | several | - | GMEPEEMA_03662 or GMEPEEMA_02925 or GMEPEEMA_02465 or GMEPEEMA_01652 | -
lipoate transport via diffusion (extracellular to periplasm) | (R)-lipoic acid [extracellular space] ⇌ (R)-lipoic acid [periplasm] | several | - | GMEPEEMA_02465 or GMEPEEMA_01652 or GMEPEEMA_02925 or GMEPEEMA_03662 | -
L-valine transport via diffusion (extracellular to periplasm) | L-valine zwitterion [extracellular space] ⇌ L-valine zwitterion [periplasm] | several | - | GMEPEEMA_03662 or GMEPEEMA_02925 or GMEPEEMA_02465 or GMEPEEMA_01652 | -
xanthine transport via diffusion (extracellular to periplasm) | 7H-xanthine [extracellular space] ⇌ 7H-xanthine [periplasm] | several | - | GMEPEEMA_03662 or GMEPEEMA_02925 or GMEPEEMA_02465 or GMEPEEMA_01652 | -
D-xylose transport via diffusion (extracellular to periplasm) | D-xylopyranose [extracellular space] ⇌ D-xylopyranose [periplasm] | several | - | GMEPEEMA_03662 or GMEPEEMA_02925 or GMEPEEMA_02465 or GMEPEEMA_01652 | -
3-phenylpropionate transport via diffusion (extracellular to periplasm) | 3-phenylpropionate [extracellular space] ⇌ 3-phenylpropionate [periplasm] | several | - | GMEPEEMA_03662 or GMEPEEMA_02925 or GMEPEEMA_02465 or GMEPEEMA_01652 | -
4-aminobutyrate transport via diffusion (extracellular to periplasm) | gamma-aminobutyric acid [extracellular space] ⇌ gamma-aminobutyric acid [periplasm] | several | - | GMEPEEMA_03662 or GMEPEEMA_02925 or GMEPEEMA_02465 or GMEPEEMA_01652 | -
Phosphonate transport via diffusion (extracellular to periplasm) | hydrogenphosphite [extracellular space] ⇌ hydrogenphosphite [periplasm] | several | - | GMEPEEMA_03662 or GMEPEEMA_02925 or GMEPEEMA_02465 or GMEPEEMA_01652 | -
beta D-galactose transport via diffusion (extracellular to periplasm) | beta-D-galactose [extracellular space] ⇌ beta-D-galactose [periplasm] | several | - | GMEPEEMA_01652 or GMEPEEMA_03662 or GMEPEEMA_02925 or GMEPEEMA_02465 | -
putrescine transport via diffusion (extracellular to periplasm) | 1,4-butanediammonium [extracellular space] ⇌ 1,4-butanediammonium [periplasm] | several | - | GMEPEEMA_03662 or GMEPEEMA_02925 or GMEPEEMA_02465 or GMEPEEMA_01652 | -
pyruvate transport via diffusion (extracellular to periplasm) | pyruvate [extracellular space] ⇌ pyruvate [periplasm] | several | - | GMEPEEMA_03662 or GMEPEEMA_02925 or GMEPEEMA_02465 or GMEPEEMA_01652 | -
sulfoaceate transport via diffusion (extracellular to periplasm) | sulfonatoacetate [extracellular space] ⇌ sulfonatoacetate [periplasm] | several | - | GMEPEEMA_02465 or GMEPEEMA_01652 or GMEPEEMA_03662 or GMEPEEMA_02925 | -
D-serine transport via diffusion (extracellular to periplasm) | D-serine [extracellular space] ⇌ D-serine [periplasm] | several | - | GMEPEEMA_03662 or GMEPEEMA_02925 or GMEPEEMA_02465 or GMEPEEMA_01652 | -
L-serine transport via diffusion (extracellular to periplasm) | L-serine [extracellular space] ⇌ L-serine [periplasm] | several | - | GMEPEEMA_03662 or GMEPEEMA_02925 or GMEPEEMA_02465 or GMEPEEMA_01652 | -
nitric oxide transport via diffusion (extracellular to periplasm) | nitric oxide [extracellular space] ⇌ nitric oxide [periplasm] | several | - | GMEPEEMA_03662 or GMEPEEMA_02925 or GMEPEEMA_02465 or GMEPEEMA_01652 | -
nitrious oxide transport via diffusion (extracellular to periplasm) | dinitrogen oxide [extracellular space] ⇌ dinitrogen oxide [periplasm] | several | - | GMEPEEMA_03662 or GMEPEEMA_02925 or GMEPEEMA_02465 or GMEPEEMA_01652 | -
phenethylamine transport via diffusion (extracellular to periplasm) | 2-phenylethanaminium [extracellular space] ⇌ 2-phenylethanaminium [periplasm] | several | - | GMEPEEMA_03662 or GMEPEEMA_02925 or GMEPEEMA_02465 or GMEPEEMA_01652 | -
phenethylacetaldehyde transport via diffusion (extracellular to periplasm) | phenylacetaldehyde [extracellular space] ⇌ phenylacetaldehyde [periplasm] | several | - | GMEPEEMA_03662 or GMEPEEMA_02925 or GMEPEEMA_02465 or GMEPEEMA_01652 | -
N-acetyl-D-galactosamine 1-phosphate transport via diffusion (extracellular to periplasm) | N-acetyl-alpha-D-galactosamine 1-phosphate(2-) [extracellular space] ⇌ N-acetyl-alpha-D-galactosamine 1-phosphate(2-) [periplasm] | several | - | GMEPEEMA_03662 or GMEPEEMA_02925 or GMEPEEMA_02465 or GMEPEEMA_01652 | -
N-acetyl-D-galactosamine transport via diffusion (extracellular to periplasm) | N-acetyl-alpha-D-galactosamine [extracellular space] ⇌ N-acetyl-alpha-D-galactosamine [periplasm] | several | - | GMEPEEMA_03662 or GMEPEEMA_02925 or GMEPEEMA_02465 or GMEPEEMA_01652 | -
D-glucuronate 1-phosphate transport via diffusion (extracellular to periplasm) | 1-phosphonato-alpha-D-glucuronate(3-) [extracellular space] ⇌ 1-phosphonato-alpha-D-glucuronate(3-) [periplasm] | several | - | GMEPEEMA_03662 or GMEPEEMA_02925 or GMEPEEMA_02465 or GMEPEEMA_01652 | -
UDP-D-glucuronate transport via diffusion (extracellular to periplasm) | UDP-alpha-D-glucuronate(3-) [extracellular space] ⇌ UDP-alpha-D-glucuronate(3-) [periplasm] | several | - | GMEPEEMA_03662 or GMEPEEMA_02925 or GMEPEEMA_02465 or GMEPEEMA_01652 | -
isethionate transport via diffusion (extracellular to periplasm) | isethionate [extracellular space] ⇌ isethionate [periplasm] | several | - | GMEPEEMA_03662 or GMEPEEMA_02925 or GMEPEEMA_02465 or GMEPEEMA_01652 | -
UDPglucose transport via diffusion (extracellular to periplasm) | UDP-alpha-D-glucose(2-) [extracellular space] ⇌ UDP-alpha-D-glucose(2-) [periplasm] | several | - | GMEPEEMA_03662 or GMEPEEMA_02925 or GMEPEEMA_02465 or GMEPEEMA_01652 | -
UDPgalactose transport via diffusion (extracellular to periplasm) | UDP-alpha-D-galactose(2-) [extracellular space] ⇌ UDP-alpha-D-galactose(2-) [periplasm] | several | - | GMEPEEMA_02925 or GMEPEEMA_02465 or GMEPEEMA_01652 or GMEPEEMA_03662 | -
N-acetyl-D-glucosamine 1-phosphate transport via diffusion (extracellular to periplasm) | N-acetyl-alpha-D-glucosamine 1-phosphate(2-) [extracellular space] ⇌ N-acetyl-alpha-D-glucosamine 1-phosphate(2-) [periplasm] | several | - | GMEPEEMA_03662 or GMEPEEMA_02925 or GMEPEEMA_02465 or GMEPEEMA_01652 | -
UDP-N-acetyl-D-glucosamine transport via diffusion (extracellular to periplasm) | UDP-N-acetyl-alpha-D-glucosamine(2-) [extracellular space] ⇌ UDP-N-acetyl-alpha-D-glucosamine(2-) [periplasm] | several | - | GMEPEEMA_03662 or GMEPEEMA_02925 or GMEPEEMA_02465 or GMEPEEMA_01652 | -
UDP-N-acetyl-D-galactosamine transport via diffusion (extracellular to periplasm) | UDP-N-acetyl-alpha-D-galactosamine(2-) [extracellular space] ⇌ UDP-N-acetyl-alpha-D-galactosamine(2-) [periplasm] | several | - | GMEPEEMA_03662 or GMEPEEMA_02925 or GMEPEEMA_02465 or GMEPEEMA_01652 | -
Cyanide transport via diffusion (extracellular to periplasm) | hydrogen cyanide [extracellular space] ⇌ hydrogen cyanide [periplasm] | several | - | GMEPEEMA_03662 or GMEPEEMA_02925 or GMEPEEMA_02465 or GMEPEEMA_01652 | -
sulfite transport via diffusion (extracellular to periplasm) | sulfite [extracellular space] ⇌ sulfite [periplasm] | several | - | GMEPEEMA_03662 or GMEPEEMA_02925 or GMEPEEMA_02465 or GMEPEEMA_01652 | -
Thiocyanate transport via diffusion (extracellular to periplasm) | thiocyanate [extracellular space] ⇌ thiocyanate [periplasm] | several | - | GMEPEEMA_03662 or GMEPEEMA_02925 or GMEPEEMA_02465 or GMEPEEMA_01652 | -
L-methionine S-oxide diffusion (extracellular) | L-methionine (S)-S-oxide [extracellular space] ⇌ L-methionine (S)-S-oxide [periplasm] | several | - | GMEPEEMA_03662 or GMEPEEMA_02925 or GMEPEEMA_02465 or GMEPEEMA_01652 | -
L-methionine R-oxide diffusion (extracellular) | L-methionine (R)-S-oxide [extracellular space] ⇌ L-methionine (R)-S-oxide [periplasm] | several | - | GMEPEEMA_03662 or GMEPEEMA_02925 or GMEPEEMA_02465 or GMEPEEMA_01652 | -
3UMP transport via diffusion (extracellular to periplasm) | 3'-UMP(2-) [extracellular space] ⇌ 3'-UMP(2-) [periplasm] | several | - | GMEPEEMA_03662 or GMEPEEMA_02925 or GMEPEEMA_02465 or GMEPEEMA_01652 | -
methanesulfonate transport via diffusion (extracellular to periplasm) | methanesulfonate [extracellular space] ⇌ methanesulfonate [periplasm] | several | - | GMEPEEMA_03662 or GMEPEEMA_02925 or GMEPEEMA_02465 or GMEPEEMA_01652 | -
3GMP transport via diffusion (extracellular to periplasm) | guanosine 3'-monophosphate(2-) [extracellular space] ⇌ guanosine 3'-monophosphate(2-) [periplasm] | several | - | GMEPEEMA_03662 or GMEPEEMA_02925 or GMEPEEMA_02465 or GMEPEEMA_01652 | -
sulfate transport via diffusion (extracellular to periplasm) | sulfate [extracellular space] ⇌ sulfate [periplasm] | several | - | GMEPEEMA_03662 or GMEPEEMA_02925 or GMEPEEMA_02465 or GMEPEEMA_01652 | -
dopamine transport via diffusion (extracellular to periplasm) | dopaminium(1+) [extracellular space] ⇌ dopaminium(1+) [periplasm] | several | - | GMEPEEMA_03662 or GMEPEEMA_02925 or GMEPEEMA_02465 or GMEPEEMA_01652 | -
4-hydroxyphenylacetaldehyde transport via diffusion (extracellular to periplasm) | (4-hydroxyphenyl)acetaldehyde [extracellular space] ⇌ (4-hydroxyphenyl)acetaldehyde [periplasm] | several | - | GMEPEEMA_03662 or GMEPEEMA_02925 or GMEPEEMA_02465 or GMEPEEMA_01652 | -
spermidine transport via diffusion (extracellular to periplasm) | spermidine(3+) [extracellular space] ⇌ spermidine(3+) [periplasm] | several | - | GMEPEEMA_01652 or GMEPEEMA_03662 or GMEPEEMA_02925 or GMEPEEMA_02465 | -
ethanolamine transport via diffusion (extracellular) | ethanolaminium(1+) [extracellular space] ⇌ ethanolaminium(1+) [periplasm] | several | - | GMEPEEMA_03662 or GMEPEEMA_02925 or GMEPEEMA_02465 or GMEPEEMA_01652 | -
glycerophosphserine transport via diffusion (extracellular to periplasm) | sn-glycero-3-phosphoserine(1-) [extracellular space] ⇌ sn-glycero-3-phosphoserine(1-) [periplasm] | several | - | GMEPEEMA_03662 or GMEPEEMA_02925 or GMEPEEMA_02465 or GMEPEEMA_01652 | -
succinate transport via diffusion (extracellular to periplasm) | succinate(2-) [extracellular space] ⇌ succinate(2-) [periplasm] | several | - | GMEPEEMA_03662 or GMEPEEMA_02925 or GMEPEEMA_02465 or GMEPEEMA_01652 | -
sucrose transport transport via diffusion (extracellular to periplasm) | sucrose [extracellular space] ⇌ sucrose [periplasm] | several | - | GMEPEEMA_03662 or GMEPEEMA_02925 or GMEPEEMA_02465 or GMEPEEMA_01652 | -
Glycerol-2-phosphate transport via diffusion (extracellular to periplasm) | glycerol 2-phosphate(2-) [extracellular space] ⇌ glycerol 2-phosphate(2-) [periplasm] | several | - | GMEPEEMA_03662 or GMEPEEMA_02925 or GMEPEEMA_02465 or GMEPEEMA_01652 | -
phospho-L-serine transport via diffusion (extracellular to periplasm) | O-phosphonato-L-serine(2-) [extracellular space] ⇌ O-phosphonato-L-serine(2-) [periplasm] | several | - | GMEPEEMA_03662 or GMEPEEMA_02925 or GMEPEEMA_02465 or GMEPEEMA_01652 | -
Tartrate transport via diffusion (extracellular to periplasm) | L-tartrate(2-) [extracellular space] ⇌ L-tartrate(2-) [periplasm] | several | - | GMEPEEMA_03662 or GMEPEEMA_02925 or GMEPEEMA_02465 or GMEPEEMA_01652 | -
Ribose 5-phosphate transport via diffusion (extracellular to periplasm) | D-ribofuranose 5-phosphate(2-) [extracellular space] ⇌ D-ribofuranose 5-phosphate(2-) [periplasm] | several | - | GMEPEEMA_03662 or GMEPEEMA_02925 or GMEPEEMA_02465 or GMEPEEMA_01652 | -
phospho-L-threonine transport via diffusion (extracellular to periplasm) | O-phosphonato-L-threonine(2-) [extracellular space] ⇌ O-phosphonato-L-threonine(2-) [periplasm] | several | - | GMEPEEMA_03662 or GMEPEEMA_02925 or GMEPEEMA_02465 or GMEPEEMA_01652 | -
phopho-L-tyrosine transport via diffusion (extracellular to periplasm) | O(4)-phosphonatotyrosine(2-) [extracellular space] ⇌ O(4)-phosphonatotyrosine(2-) [periplasm] | several | - | GMEPEEMA_03662 or GMEPEEMA_02925 or GMEPEEMA_02465 or GMEPEEMA_01652 | -
taurine transport via diffusion (extracellular to periplasm) | taurine [extracellular space] ⇌ taurine [periplasm] | several | - | GMEPEEMA_03662 or GMEPEEMA_02925 or GMEPEEMA_02465 or GMEPEEMA_01652 | -
L-threonine transport via diffusion (extracellular to periplasm) | L-threonine zwitterion [extracellular space] ⇌ L-threonine zwitterion [periplasm] | several | - | GMEPEEMA_03662 or GMEPEEMA_02925 or GMEPEEMA_02465 or GMEPEEMA_01652 | -
thymidine transport via diffusion (extracellular to periplasm) | thymidine [extracellular space] ⇌ thymidine [periplasm] | several | - | GMEPEEMA_03662 or GMEPEEMA_02925 or GMEPEEMA_02465 or GMEPEEMA_01652 | -
citrate transport via diffusion (extracellular to periplasm) | citrate(3-) [extracellular space] ⇌ citrate(3-) [periplasm] | several | - | GMEPEEMA_03662 or GMEPEEMA_02925 or GMEPEEMA_02465 or GMEPEEMA_01652 | -
N-Acetyl-D-glucosamine transport via diffusion (extracellular to periplasm) | N-acetyl-D-glucosamine [extracellular space] ⇌ N-acetyl-D-glucosamine [periplasm] | several | - | GMEPEEMA_03662 or GMEPEEMA_02925 or GMEPEEMA_02465 or GMEPEEMA_01652 | -
D-methionine transport via diffusion (extracellular to periplasm) | D-Methionine [extracellular space] ⇌ D-Methionine [periplasm] | several | - | GMEPEEMA_03662 or GMEPEEMA_02925 or GMEPEEMA_02465 or GMEPEEMA_01652 | -

Subsystem: Transport, Outer Membrane Porin